# Metabolic pathways - Dinoroseobacter shibae (part 3 of 9)
KEGG pathway dsh01100
Organism: Dinoroseobacter shibae (Prokaryotes > Bacteria > Alphaproteobacteria > Dinoroseobacter)
Derived from the reference map by orthology, which does not show that the pathway is active here.

## Entner-Doudoroff pathway, glucose-6P => glyceraldehyde-3P + pyruvate (module M00008, complete in this genome)
4) 2-Dehydro-3-deoxy-6-phospho-D-gluconate <=> D-Glyceraldehyde 3-phosphate + Pyruvate (R05605, EC 4.1.2.14). Catalysed by 2-dehydro-3-deoxyphosphogluconate aldolase / (4S)-4-hydroxy-2-oxoglutarate aldolase: eda (Dshi_1768).

## Glycine cleavage system (module M00621, complete in this genome)
1) Glycine + Lipoylprotein <=> [Protein]-S8-aminomethyldihydrolipoyllysine + CO2 (R03425, EC 1.4.4.2). Catalysed by glycine cleavage system P protein (glycine dehydrogenase): gcvP (Dshi_2680).
2) [Protein]-S8-aminomethyldihydrolipoyllysine + Tetrahydrofolate <=> Dihydrolipoylprotein + 5,10-Methylenetetrahydrofolate + Ammonia (R04125, EC 2.1.2.10). Catalysed by glycine cleavage system T protein (aminomethyltransferase): gcvT2 (Dshi_2682).
3) Dihydrolipoylprotein <=> Lipoylprotein. Dihydrolipoylprotein + NAD+ <=> Lipoylprotein + NADH + H+ (R03815, EC 1.8.1.4). Catalysed by dihydrolipoyl dehydrogenase: lpdV, lpdA, lpd.
4) From the substrate of step 2: Glycine + Tetrahydrofolate <=> Ammonia + 5,10-Methylenetetrahydrofolate. Glycine + Tetrahydrofolate + NAD+ <=> 5,10-Methylenetetrahydrofolate + Ammonia + CO2 + NADH + H+ (R01221, EC 1.4.1.27). Catalysed by glycine cleavage system P protein (glycine dehydrogenase): gcvP; dihydrolipoyl dehydrogenase: lpdV, lpdA, lpd; glycine cleavage system T protein (aminomethyltransferase): gcvT2; glycine cleavage system H protein: gcvH (Dshi_2681).

## Leucine biosynthesis, 2-oxoisovalerate => 2-oxoisocaproate (module M00432, complete in this genome)
1) 3-Methyl-2-oxobutanoic acid + Acetyl-CoA <=> alpha-Isopropylmalate. alpha-Isopropylmalate + CoA <=> Acetyl-CoA + 3-Methyl-2-oxobutanoic acid + H2O (R01213, EC 2.3.3.13). Catalysed by 2-isopropylmalate synthase: leuA (Dshi_0596), Dshi_1696.
2) alpha-Isopropylmalate => (2R,3S)-3-Isopropylmalate. alpha-Isopropylmalate <=> 2-Isopropylmaleate + H2O (R03968, EC 4.2.1.33). Catalysed by 3-isopropylmalate/(R)-2-methylmalate dehydratase large subunit: ipmi1 (Dshi_0085), leuC (Dshi_0695); 3-isopropylmalate/(R)-2-methylmalate dehydratase small subunit: ipmi2 (Dshi_0083), leuD (Dshi_0696). Then: (2R,3S)-3-Isopropylmalate <=> 2-Isopropylmaleate + H2O (R04001, EC 4.2.1.33). Catalysed by 3-isopropylmalate/(R)-2-methylmalate dehydratase large subunit: ipmi1, leuC; 3-isopropylmalate/(R)-2-methylmalate dehydratase small subunit: ipmi2, leuD.
3) (2R,3S)-3-Isopropylmalate <=> 4-Methyl-2-oxopentanoate. (2R,3S)-3-Isopropylmalate + NAD+ <=> (2S)-2-Isopropyl-3-oxosuccinate + NADH + H+ (R04426, EC 1.1.1.85). Catalysed by 3-isopropylmalate dehydrogenase: imdh (Dshi_0081), leuB (Dshi_3393). Then: 4-Methyl-2-oxopentanoate + CO2 <=> (2S)-2-Isopropyl-3-oxosuccinate (R01652). Non-enzymatic.

## Fatty acid biosynthesis, initiation (module M00082, complete in this genome)
1) Acetyl-CoA <=> Malonyl-CoA. ATP + Acetyl-CoA + HCO3- <=> ADP + Orthophosphate + Malonyl-CoA (R00742, EC 6.4.1.2). Catalysed by acetyl-CoA carboxylase, biotin carboxylase subunit: accC (Dshi_1395); acetyl-CoA carboxylase carboxyl transferase subunit alpha: accA (Dshi_3146); acetyl-CoA carboxylase carboxyl transferase subunit beta: accD (Dshi_0131); acetyl-CoA carboxylase biotin carboxyl carrier protein: accB (Dshi_1396).
2) Malonyl-CoA <=> Malonyl-[acyl-carrier protein]. Malonyl-CoA + Acyl-carrier protein <=> CoA + Malonyl-[acyl-carrier protein] (R01626, EC 2.3.1.39). Catalysed by [acyl-carrier-protein] S-malonyltransferase: fabD (Dshi_2183).
3) From the substrate of step 1: Acetyl-CoA <=> Acetyl-[acyl-carrier protein]. Reaction R01624. No gene is listed for this step.
4) Acetyl-[acyl-carrier protein] + Malonyl-[acyl-carrier protein] <=> Acetoacetyl-[acp]. Reaction R04355 (fabB, fabF), as in step 1 of module M00083.
* Alternative to steps 3-4: Acetyl-CoA + Malonyl-[acyl-carrier protein] <=> Acetoacetyl-[acp]. Acetyl-CoA + Malonyl-[acyl-carrier protein] <=> Acetoacetyl-[acp] + CoA + CO2 (R10707, EC 2.3.1.180). Catalysed by 3-oxoacyl-[acyl-carrier-protein] synthase III: fabH (Dshi_1720).

## dTDP-L-Rha biosynthesis, Glc-1P => dTDP-L-Rha (module M00793, complete in this genome)
1) D-Glucose 1-phosphate <=> dTDP-glucose. dTTP + D-Glucose 1-phosphate <=> Diphosphate + dTDP-glucose (R02328, EC 2.7.7.24). Catalysed by glucose-1-phosphate thymidylyltransferase: rfbA (Dshi_4118).
2) dTDP-glucose <=> dTDP-4-oxo-6-deoxy-D-glucose. dTDP-glucose <=> dTDP-4-oxo-6-deoxy-D-glucose + H2O (R06513, EC 4.2.1.46). Catalysed by dTDP-glucose 4,6-dehydratase: rfbB (Dshi_4115).
3) dTDP-4-oxo-6-deoxy-D-glucose <=> dTDP-4-dehydro-beta-L-rhamnose (R06514, EC 5.1.3.13). Catalysed by dTDP-4-dehydrorhamnose 3,5-epimerase: rfbC (Dshi_4114).
4) dTDP-4-dehydro-beta-L-rhamnose <=> dTDP-L-rhamnose. dTDP-L-rhamnose + NADP+ <=> dTDP-4-dehydro-beta-L-rhamnose + NADPH + H+ (R02777, EC 1.1.1.133). Catalysed by dTDP-4-dehydrorhamnose reductase: rfbD (Dshi_4117).

## Lipoic acid biosynthesis, plants and bacteria, octanoyl-ACP => dihydrolipoyl-E2/H (module M00881, complete in this genome)
1) Octanoyl-[acp] <=> [Lipoyl-carrier protein E2]-N6-octanoyl-L-lysine. Octanoyl-[acp] + Lipoyl-carrier protein E2 <=> [Lipoyl-carrier protein E2]-N6-octanoyl-L-lysine + Acyl-carrier protein (R12427, EC 2.3.1.181). Catalysed by lipoyl(octanoyl) transferase: lipB (Dshi_2381).
2) [Lipoyl-carrier protein E2]-N6-octanoyl-L-lysine <=> Enzyme N6-(dihydrolipoyl)lysine. [Lipoyl-carrier protein E2]-N6-octanoyl-L-lysine + [Fe-S] cluster scaffold protein carrying a [4Fe-4S]2+ cluster + 2 S-Adenosyl-L-methionine + 2 Reduced [2Fe-2S] ferredoxin + 8 H+ <=> Enzyme N6-(dihydrolipoyl)lysine + [Fe-S] cluster scaffold protein + 2 Hydrogen sulfide + 4 Fe2+ + 2 L-Methionine + 2 5'-Deoxyadenosine + 2 Oxidized [2Fe-2S] ferredoxin (R12423, EC 2.8.1.8). Catalysed by lipoyl synthase: lipA (Dshi_1583).
3) From the substrate of step 1: Octanoyl-[acp] <=> [Glycine cleavage system H]-N6-octanoyl-L-lysine. Octanoyl-[acp] + Glycine cleavage system H <=> [Glycine cleavage system H]-N6-octanoyl-L-lysine + Acyl-carrier protein (R12428, EC 2.3.1.181). Catalysed by lipoyl(octanoyl) transferase: lipB.
4) [Glycine cleavage system H]-N6-octanoyl-L-lysine <=> Dihydrolipoylprotein. [Glycine cleavage system H]-N6-octanoyl-L-lysine + [Fe-S] cluster scaffold protein carrying a [4Fe-4S]2+ cluster + 2 S-Adenosyl-L-methionine + 2 Reduced [2Fe-2S] ferredoxin + 8 H+ <=> Dihydrolipoylprotein + [Fe-S] cluster scaffold protein + 2 Hydrogen sulfide + 4 Fe2+ + 2 L-Methionine + 2 5'-Deoxyadenosine + 2 Oxidized [2Fe-2S] ferredoxin (R12424, EC 2.8.1.8). Catalysed by lipoyl synthase: lipA.

## Guanine ribonucleotide degradation, GMP => Urate (module M00959, complete in this genome)
1) GMP <=> Guanosine. GMP + H2O <=> Guanosine + Orthophosphate (R01227, EC 3.1.3.5). Catalysed by 5'/3'-nucleotidase: surE; 5'-nucleotidase / UDP-sugar diphosphatase: Dshi_0849.
2) Guanosine <=> Guanine. Guanosine + Orthophosphate <=> Guanine + alpha-D-Ribose 1-phosphate (R02147, EC 2.4.2.1). Catalysed by purine-nucleoside phosphorylase: deoD; purine-nucleoside/S-methyl-5'-thioadenosine phosphorylase / adenosine deaminase: Dshi_2651.
3) Guanine <=> Xanthine. Guanine + H2O <=> Xanthine + Ammonia (R01676, EC 3.5.4.3). Catalysed by guanine deaminase: guaD (Dshi_2771).
4) Xanthine <=> Urate. Reaction R02103 (xghB, xdhA), as in step 7 of module M00958.

## Serine biosynthesis, glycerate-3P => serine (module M00020, complete in this genome)
1) 3-Phospho-D-glycerate <=> 3-Phosphonooxypyruvate. 3-Phospho-D-glycerate + NAD+ <=> 3-Phosphonooxypyruvate + NADH + H+ (R01513, EC 1.1.1.95). Catalysed by D-3-phosphoglycerate dehydrogenase / 2-oxoglutarate reductase: serA1 (Dshi_3318).
2) 3-Phosphonooxypyruvate <=> O-Phospho-L-serine. O-Phospho-L-serine + 2-Oxoglutarate <=> 3-Phosphonooxypyruvate + L-Glutamate (R04173, EC 2.6.1.52). Catalysed by phosphoserine aminotransferase: serC (Dshi_3317).
3) O-Phospho-L-serine <=> L-Serine. O-Phospho-L-serine + H2O <=> L-Serine + Orthophosphate (R00582, EC 3.1.3.3). Catalysed by phosphoserine phosphatase: serB (Dshi_3316).

## Phenylalanine biosynthesis, chorismate => phenylpyruvate => phenylalanine (module M00024, complete in this genome)
1) Chorismate <=> Prephenate (R01715, EC 5.4.99.5). Catalysed by chorismate mutase: pheA1 (Dshi_0349).
2) Prephenate <=> Phenylpyruvate. Prephenate <=> Phenylpyruvate + H2O + CO2 (R01373, EC 4.2.1.51). Catalysed by prephenate dehydratase: pheA2 (Dshi_0653).
3) Phenylpyruvate <=> L-Phenylalanine. L-Phenylalanine + 2-Oxoglutarate <=> Phenylpyruvate + L-Glutamate (R00694, EC 2.6.1.1, 2.6.1.57, 2.6.1.9). Catalysed by aspartate aminotransferase: aspC (Dshi_0762); histidinol-phosphate aminotransferase: Dshi_2088, hisC (Dshi_2946); aromatic-amino-acid transaminase: Dshi_0145.

## C10-C20 isoprenoid biosynthesis, bacteria (module M00364, complete in this genome)
1) Dimethylallyl diphosphate + Isopentenyl diphosphate <=> Geranyl diphosphate. Dimethylallyl diphosphate + Isopentenyl diphosphate <=> Diphosphate + Geranyl diphosphate (R01658, EC 2.5.1.1). Catalysed by farnesyl diphosphate synthase: ispA (Dshi_3295); geranylgeranyl diphosphate synthase, type II: crtE (Dshi_3514).
2) Geranyl diphosphate + Isopentenyl diphosphate <=> trans,trans-Farnesyl diphosphate. Geranyl diphosphate + Isopentenyl diphosphate <=> Diphosphate + trans,trans-Farnesyl diphosphate (R02003, EC 2.5.1.10). Catalysed by farnesyl diphosphate synthase: ispA; geranylgeranyl diphosphate synthase, type II: crtE.
3) trans,trans-Farnesyl diphosphate + Isopentenyl diphosphate <=> Geranylgeranyl diphosphate. trans,trans-Farnesyl diphosphate + Isopentenyl diphosphate <=> Diphosphate + Geranylgeranyl diphosphate (R02061, EC 2.5.1.29). Catalysed by geranylgeranyl diphosphate synthase, type II: crtE.

## Tyrosine biosynthesis, chorismate => arogenate => tyrosine (module M00040, complete in this genome)
1) Chorismate <=> Prephenate. Reaction R01715 (pheA1), as in step 1 of module M00024.
2) Prephenate <=> L-Arogenate. Oxaloacetate + L-Arogenate <=> L-Aspartate + Prephenate (R01731, EC 2.6.1.57). Catalysed by aromatic-amino-acid transaminase: Dshi_0145.
3) L-Arogenate <=> L-Tyrosine. L-Arogenate + NAD+ <=> L-Tyrosine + CO2 + NADH + H+ (R00732, EC 1.3.1.43). Catalysed by cyclohexadieny/prephenate dehydrogenase: tyrC (Dshi_2945).

## Proline biosynthesis, glutamate => proline (module M00015, complete in this genome)
1) L-Glutamate <=> L-Glutamyl 5-phosphate. ATP + L-Glutamate <=> ADP + L-Glutamyl 5-phosphate (R00239, EC 2.7.2.11). Catalysed by glutamate 5-kinase: proB (Dshi_1467).
2) L-Glutamyl 5-phosphate <=> L-Glutamate 5-semialdehyde. L-Glutamate 5-semialdehyde + Orthophosphate + NADP+ <=> L-Glutamyl 5-phosphate + NADPH + H+ (R03313, EC 1.2.1.41). Catalysed by glutamate-5-semialdehyde dehydrogenase: proA (Dshi_1469).
3) L-Glutamate 5-semialdehyde <=> (S)-1-Pyrroline-5-carboxylate. L-Glutamate 5-semialdehyde <=> (S)-1-Pyrroline-5-carboxylate + H2O (R03314). Non-enzymatic.
4) (S)-1-Pyrroline-5-carboxylate <=> L-Proline. L-Proline + NADP+ <=> (S)-1-Pyrroline-5-carboxylate + NADPH + H+ (R01251, EC 1.5.1.2). Catalysed by pyrroline-5-carboxylate reductase: proC (Dshi_2645).

## UDP-Glc biosynthesis, Glc => UDP-Glc (module M00549, complete in this genome)
1) alpha-D-Glucose <=> alpha-D-Glucose 6-phosphate. Reaction R01786 (glk), as in step 1 of module M00001.
2) alpha-D-Glucose 6-phosphate <=> D-Glucose 1-phosphate. D-Glucose 1-phosphate <=> alpha-D-Glucose 6-phosphate (R00959, EC 5.4.2.2). Catalysed by phosphoglucomutase: pgm (Dshi_2020).
3) D-Glucose 1-phosphate <=> UDP-glucose. UTP + D-Glucose 1-phosphate <=> Diphosphate + UDP-glucose (R00289, EC 2.7.7.9). Catalysed by UTP--glucose-1-phosphate uridylyltransferase: galU (Dshi_3577).

## Assimilatory nitrate reduction, nitrate => ammonia (module M00531, complete in this genome)
1) Nitrate <=> Nitrite. Reaction R00798 (nasA, napA, napB), as in step 1 of module M00529.
2) Nitrite <=> Ammonia. Ammonia + 3 NAD+ + 2 H2O <=> Nitrite + 3 NADH + 3 H+ (R00787, EC 1.7.1.4). Catalysed by nitrite reductase [NAD(P)H] small subunit: nasE (Dshi_1668); nitrite reductase [NAD(P)H] large subunit: nasD (Dshi_1667). Alternatively: Ammonia + 3 NADP+ + 2 H2O <=> Nitrite + 3 NADPH + 3 H+ (R00789, EC 1.7.1.4). Catalysed by nitrite reductase [NAD(P)H] small subunit: nasE; nitrite reductase [NAD(P)H] large subunit: nasD.

## Phosphatidylcholine (PC) biosynthesis, PE => PC (module M00091, complete in this genome)
1) Phosphatidylethanolamine <=> Phosphatidyl-N-methylethanolamine. S-Adenosyl-L-methionine + Phosphatidylethanolamine <=> S-Adenosyl-L-homocysteine + Phosphatidyl-N-methylethanolamine (R02056, EC 2.1.1.17). Catalysed by phosphatidylethanolamine/phosphatidyl-N-methylethanolamine N-methyltransferase: Dshi_2712.
2) Phosphatidyl-N-methylethanolamine <=> Phosphatidyl-N-dimethylethanolamine. S-Adenosyl-L-methionine + Phosphatidyl-N-methylethanolamine <=> S-Adenosyl-L-homocysteine + Phosphatidyl-N-dimethylethanolamine (R03424, EC 2.1.1.71). Catalysed by phosphatidylethanolamine/phosphatidyl-N-methylethanolamine N-methyltransferase: Dshi_2712.
3) Phosphatidyl-N-dimethylethanolamine <=> Phosphatidylcholine. S-Adenosyl-L-methionine + Phosphatidyl-N-dimethylethanolamine <=> S-Adenosyl-L-homocysteine + Phosphatidylcholine (R01320, EC 2.1.1.71). Catalysed by phosphatidylethanolamine/phosphatidyl-N-methylethanolamine N-methyltransferase: Dshi_2712.

## Phosphatidylethanolamine (PE) biosynthesis, PA => PS => PE (module M00093, complete in this genome)
1) Phosphatidate <=> CDP-diacylglycerol. CTP + Phosphatidate <=> Diphosphate + CDP-diacylglycerol (R01799, EC 2.7.7.41). Catalysed by phosphatidate cytidylyltransferase: cdsA2 (Dshi_0185), cdsA1 (Dshi_1496).
2) CDP-diacylglycerol <=> Phosphatidylserine. CDP-diacylglycerol + L-Serine <=> CMP + Phosphatidylserine (R01800, EC 2.7.8.8). Catalysed by CDP-diacylglycerol---serine O-phosphatidyltransferase: Dshi_2713.
3) Phosphatidylserine <=> Phosphatidylethanolamine. Phosphatidylserine <=> Phosphatidylethanolamine + CO2 (R02055, EC 4.1.1.65). Catalysed by phosphatidylserine decarboxylase: psd (Dshi_2714).

## Arginine biosynthesis, ornithine => arginine (module M00844, complete in this genome)
1) Carbamoyl phosphate + L-Ornithine <=> L-Citrulline. Carbamoyl phosphate + L-Ornithine <=> Orthophosphate + L-Citrulline (R01398, EC 2.1.3.3). Catalysed by ornithine carbamoyltransferase: arcB (Dshi_0433), argF (Dshi_0796).
2) L-Citrulline + L-Aspartate <=> N-(L-Arginino)succinate. ATP + L-Citrulline + L-Aspartate <=> AMP + Diphosphate + N-(L-Arginino)succinate (R01954, EC 6.3.4.5). Catalysed by argininosuccinate synthase: argG (Dshi_3472).
3) N-(L-Arginino)succinate <=> L-Arginine + Fumarate. N-(L-Arginino)succinate <=> Fumarate + L-Arginine (R01086, EC 4.3.2.1). Catalysed by argininosuccinate lyase: argH (Dshi_3062).

## GDP-Man biosynthesis, Fru-6P => GDP-Man (module M01000, complete in this genome)
1) D-Fructose 6-phosphate <=> D-Mannose 6-phosphate. D-Mannose 6-phosphate <=> D-Fructose 6-phosphate (R00772, EC 5.3.1.8). Catalysed by mannose-1-phosphate guanylyltransferase / mannose-6-phosphate isomerase: algA (Dshi_1897), manA (Dshi_4146).
2) D-Mannose 6-phosphate <=> D-Mannose 1-phosphate (R01818, EC 5.4.2.8). Catalysed by phosphomannomutase: algC (Dshi_1900).
3) D-Mannose 1-phosphate <=> GDP-mannose. GTP + D-Mannose 1-phosphate <=> Diphosphate + GDP-mannose (R00885, EC 2.7.7.13). Catalysed by mannose-1-phosphate guanylyltransferase / mannose-6-phosphate isomerase: algA, manA.

## Cysteine biosynthesis, serine => cysteine (module M00021, complete in this genome)
1) L-Serine <=> O-Acetyl-L-serine. L-Serine + Acetyl-CoA <=> O-Acetyl-L-serine + CoA (R00586, EC 2.3.1.30). Catalysed by serine O-acetyltransferase: cysE (Dshi_2161).
2) O-Acetyl-L-serine + Hydrogen sulfide <=> L-Cysteine. O-Acetyl-L-serine + Hydrogen sulfide <=> L-Cysteine + Acetate (R00897, EC 2.5.1.47). Catalysed by cysteine synthase: cysK (Dshi_0891), Dshi_2314, Dshi_2951.

## Polyamine biosynthesis, arginine => ornithine => putrescine (module M00134, complete in this genome)
1) L-Arginine <=> L-Ornithine. L-Arginine + H2O <=> L-Ornithine + Urea (R00551, EC 3.5.3.1). Catalysed by arginase: Dshi_2309.
2) L-Ornithine <=> Putrescine. L-Ornithine <=> Putrescine + CO2 (R00670, EC 4.1.1.17). Catalysed by ornithine decarboxylase: Dshi_1375.

## Glutathione biosynthesis, glutamate => glutathione (module M00118, complete in this genome)
1) L-Glutamate <=> gamma-L-Glutamyl-L-cysteine. ATP + L-Glutamate + L-Cysteine <=> ADP + Orthophosphate + gamma-L-Glutamyl-L-cysteine (R00894, EC 6.3.2.2). Catalysed by glutamate---cysteine ligase: gsh (Dshi_3097); glutamate---cysteine ligase / carboxylate-amine ligase: Dshi_1749.
2) gamma-L-Glutamyl-L-cysteine <=> Glutathione. ATP + gamma-L-Glutamyl-L-cysteine + Glycine <=> ADP + Orthophosphate + Glutathione (R00497, EC 6.3.2.3). Catalysed by glutathione synthase: gshB (Dshi_2829).

## Phosphate acetyltransferase-acetate kinase pathway, acetyl-CoA => acetate (module M00579, complete in this genome)
1) Acetyl-CoA <=> Acetyl phosphate. Acetyl-CoA + Orthophosphate <=> CoA + Acetyl phosphate (R00230, EC 2.3.1.8). Catalysed by phosphate acetyltransferase: pta1 (Dshi_1825).
2) Acetyl phosphate <=> Acetate. ATP + Acetate <=> ADP + Acetyl phosphate (R00315, EC 2.7.2.1). Catalysed by acetate kinase: ackA (Dshi_0632), Dshi_5006.

## CAM (Crassulacean acid metabolism), light (module M00169, complete in this genome)
1) (S)-Malate <=> Pyruvate + CO2. (S)-Malate + NADP+ <=> Pyruvate + CO2 + NADPH + H+ (R00216, EC 1.1.1.40). Catalysed by malate dehydrogenase (oxaloacetate-decarboxylating)(NADP+): Dshi_0826, maeB (Dshi_3467).
2) Pyruvate <=> Phosphoenolpyruvate. ATP + Pyruvate + Orthophosphate <=> AMP + Phosphoenolpyruvate + Diphosphate (R00206, EC 2.7.9.1). Catalysed by pyruvate, orthophosphate dikinase: Dshi_2401.

## Proline degradation, proline => glutamate (module M00970, complete in this genome)
1) L-Proline <=> (S)-1-Pyrroline-5-carboxylate. L-Proline + Quinone <=> (S)-1-Pyrroline-5-carboxylate + Hydroquinone (R01253, EC 1.5.5.2). Catalysed by RHH-type transcriptional regulator, proline utilization regulon repressor / proline dehydrogenase / delta 1-pyrroline-5-carboxylate dehydrogenase: putA (Dshi_2311).
2) (S)-1-Pyrroline-5-carboxylate <=> L-Glutamate 5-semialdehyde. L-Glutamate 5-semialdehyde <=> (S)-1-Pyrroline-5-carboxylate + H2O (R03314). Non-enzymatic.
3) L-Glutamate 5-semialdehyde <=> L-Glutamate. L-Glutamate 5-semialdehyde + NADP+ + H2O <=> L-Glutamate + NADPH + H+ (R13148, EC 1.2.1.88). Catalysed by RHH-type transcriptional regulator, proline utilization regulon repressor / proline dehydrogenase / delta 1-pyrroline-5-carboxylate dehydrogenase: putA.

## GDP-L-Fuc biosynthesis, GDP-Man => GDP-L-Fuc (module M01016, complete in this genome)
1) GDP-mannose <=> GDP-4-dehydro-6-deoxy-D-mannose. GDP-mannose <=> GDP-4-dehydro-6-deoxy-D-mannose + H2O (R00888, EC 4.2.1.47). Catalysed by GDPmannose 4,6-dehydratase: gmd (Dshi_4139).
2) GDP-4-dehydro-6-deoxy-D-mannose <=> GDP-L-fucose. GDP-L-fucose + NADP+ <=> GDP-4-dehydro-6-deoxy-D-mannose + NADPH + H+ (R05692, EC 1.1.1.271). Catalysed by GDP-L-fucose synthase: wcaG (Dshi_4142).

## beta-Oxidation (module M00087, partly present)
1) Palmitoyl-CoA <=> trans-Hexadec-2-enoyl-CoA. Palmitoyl-CoA + FAD <=> trans-Hexadec-2-enoyl-CoA + FADH2 (R01279, EC 1.3.8.7, 1.3.8.8). Catalysed by acyl-CoA dehydrogenase: Dshi_1004, Dshi_1058; long-chain-acyl-CoA dehydrogenase: Dshi_0838.
2) trans-Hexadec-2-enoyl-CoA <=> (S)-3-Hydroxyhexadecanoyl-CoA. (S)-3-Hydroxyhexadecanoyl-CoA <=> trans-Hexadec-2-enoyl-CoA + H2O (R04738, EC 4.2.1.17). Catalysed by 3-hydroxyacyl-CoA dehydrogenase / enoyl-CoA hydratase / 3-hydroxybutyryl-CoA epimerase: fadJ (Dshi_0835).
3) (S)-3-Hydroxyhexadecanoyl-CoA <=> 3-Oxopalmitoyl-CoA. (S)-3-Hydroxyhexadecanoyl-CoA + NAD+ <=> 3-Oxopalmitoyl-CoA + NADH + H+ (R04737, EC 1.1.1.35). Catalysed by 3-hydroxyacyl-CoA dehydrogenase / enoyl-CoA hydratase / 3-hydroxybutyryl-CoA epimerase: fadJ; 3-hydroxyacyl-CoA dehydrogenase: paaF (Dshi_3826).
4) 3-Oxopalmitoyl-CoA <=> Tetradecanoyl-CoA + Acetyl-CoA. Reaction R03991. No gene is listed for this step.
5) Tetradecanoyl-CoA <=> trans-Tetradec-2-enoyl-CoA. Tetradecanoyl-CoA + FAD <=> trans-Tetradec-2-enoyl-CoA + FADH2 (R03990, EC 1.3.8.7, 1.3.8.8). Catalysed by acyl-CoA dehydrogenase: Dshi_1004, Dshi_1058; long-chain-acyl-CoA dehydrogenase: Dshi_0838.
6) trans-Tetradec-2-enoyl-CoA <=> (S)-3-Hydroxytetradecanoyl-CoA. (S)-3-Hydroxytetradecanoyl-CoA <=> trans-Tetradec-2-enoyl-CoA + H2O (R04740, EC 4.2.1.17). Catalysed by 3-hydroxyacyl-CoA dehydrogenase / enoyl-CoA hydratase / 3-hydroxybutyryl-CoA epimerase: fadJ.
7) (S)-3-Hydroxytetradecanoyl-CoA <=> 3-Oxotetradecanoyl-CoA. (S)-3-Hydroxytetradecanoyl-CoA + NAD+ <=> 3-Oxotetradecanoyl-CoA + NADH (R04739, EC 1.1.1.35). Catalysed by 3-hydroxyacyl-CoA dehydrogenase / enoyl-CoA hydratase / 3-hydroxybutyryl-CoA epimerase: fadJ; 3-hydroxyacyl-CoA dehydrogenase: paaF.
8) 3-Oxotetradecanoyl-CoA <=> Lauroyl-CoA + Acetyl-CoA. Reaction R03858. No gene is listed for this step.
9) Lauroyl-CoA <=> 2-trans-Dodecenoyl-CoA. Lauroyl-CoA + FAD <=> 2-trans-Dodecenoyl-CoA + FADH2 (R03857, EC 1.3.8.7, 1.3.8.8). Catalysed by acyl-CoA dehydrogenase: Dshi_1004, Dshi_1058; long-chain-acyl-CoA dehydrogenase: Dshi_0838.
10) 2-trans-Dodecenoyl-CoA <=> (S)-3-Hydroxydodecanoyl-CoA. (S)-3-Hydroxydodecanoyl-CoA <=> 2-trans-Dodecenoyl-CoA + H2O (R04170, EC 4.2.1.17). Catalysed by 3-hydroxyacyl-CoA dehydrogenase / enoyl-CoA hydratase / 3-hydroxybutyryl-CoA epimerase: fadJ.
11) (S)-3-Hydroxydodecanoyl-CoA <=> 3-Oxododecanoyl-CoA. (S)-3-Hydroxydodecanoyl-CoA + NAD+ <=> 3-Oxododecanoyl-CoA + NADH + H+ (R04741, EC 1.1.1.35). Catalysed by 3-hydroxyacyl-CoA dehydrogenase / enoyl-CoA hydratase / 3-hydroxybutyryl-CoA epimerase: fadJ; 3-hydroxyacyl-CoA dehydrogenase: paaF.
12) 3-Oxododecanoyl-CoA <=> Decanoyl-CoA + Acetyl-CoA. Reaction R04742. No gene is listed for this step.
13) Decanoyl-CoA <=> trans-Dec-2-enoyl-CoA. Decanoyl-CoA + FAD <=> trans-Dec-2-enoyl-CoA + FADH2 (R04754, EC 1.3.8.7, 1.3.8.8). Catalysed by acyl-CoA dehydrogenase: Dshi_1004, Dshi_1058; long-chain-acyl-CoA dehydrogenase: Dshi_0838.
14) trans-Dec-2-enoyl-CoA <=> (S)-Hydroxydecanoyl-CoA. (S)-Hydroxydecanoyl-CoA <=> trans-Dec-2-enoyl-CoA + H2O (R04744, EC 4.2.1.17). Catalysed by 3-hydroxyacyl-CoA dehydrogenase / enoyl-CoA hydratase / 3-hydroxybutyryl-CoA epimerase: fadJ.
15) (S)-Hydroxydecanoyl-CoA <=> 3-Oxodecanoyl-CoA. (S)-Hydroxydecanoyl-CoA + NAD+ <=> 3-Oxodecanoyl-CoA + NADH + H+ (R04743, EC 1.1.1.35). Catalysed by 3-hydroxyacyl-CoA dehydrogenase: paaF.
16) 3-Oxodecanoyl-CoA <=> Octanoyl-CoA + Acetyl-CoA. Reaction R03778. No gene is listed for this step.
17) Octanoyl-CoA <=> trans-Oct-2-enoyl-CoA. Octanoyl-CoA + FAD <=> trans-Oct-2-enoyl-CoA + FADH2 (R03777, EC 1.3.8.7, 1.3.8.8). Catalysed by acyl-CoA dehydrogenase: Dshi_1004, Dshi_1058; long-chain-acyl-CoA dehydrogenase: Dshi_0838.
18) trans-Oct-2-enoyl-CoA <=> (S)-3-Hydroxyoctanoyl-CoA. (S)-3-Hydroxyoctanoyl-CoA <=> trans-Oct-2-enoyl-CoA + H2O (R04746, EC 4.2.1.17). Catalysed by 3-hydroxyacyl-CoA dehydrogenase / enoyl-CoA hydratase / 3-hydroxybutyryl-CoA epimerase: fadJ.
19) (S)-3-Hydroxyoctanoyl-CoA <=> 3-Oxooctanoyl-CoA. (S)-3-Hydroxyoctanoyl-CoA + NAD+ <=> 3-Oxooctanoyl-CoA + NADH + H+ (R04745, EC 1.1.1.35). Catalysed by 3-hydroxyacyl-CoA dehydrogenase / enoyl-CoA hydratase / 3-hydroxybutyryl-CoA epimerase: fadJ; 3-hydroxyacyl-CoA dehydrogenase: paaF.
20) 3-Oxooctanoyl-CoA <=> Hexanoyl-CoA + Acetyl-CoA. Reaction R04747. No gene is listed for this step.
21) Hexanoyl-CoA <=> trans-Hex-2-enoyl-CoA. Hexanoyl-CoA + FAD <=> trans-Hex-2-enoyl-CoA + FADH2 (R04751, EC 1.3.8.7, 1.3.8.8). Catalysed by acyl-CoA dehydrogenase: Dshi_1004, Dshi_1058; long-chain-acyl-CoA dehydrogenase: Dshi_0838.
22) trans-Hex-2-enoyl-CoA <=> (S)-Hydroxyhexanoyl-CoA. (S)-Hydroxyhexanoyl-CoA <=> trans-Hex-2-enoyl-CoA + H2O (R04749, EC 4.2.1.17). Catalysed by 3-hydroxyacyl-CoA dehydrogenase / enoyl-CoA hydratase / 3-hydroxybutyryl-CoA epimerase: fadJ.
23) (S)-Hydroxyhexanoyl-CoA <=> 3-Oxohexanoyl-CoA. (S)-Hydroxyhexanoyl-CoA + NAD+ <=> 3-Oxohexanoyl-CoA + NADH + H+ (R04748, EC 1.1.1.35). Catalysed by 3-hydroxyacyl-CoA dehydrogenase / enoyl-CoA hydratase / 3-hydroxybutyryl-CoA epimerase: fadJ; 3-hydroxyacyl-CoA dehydrogenase: paaF.
24) 3-Oxohexanoyl-CoA <=> Butanoyl-CoA + Acetyl-CoA. Acetyl-CoA + Butanoyl-CoA <=> CoA + 3-Oxohexanoyl-CoA (R01177, EC 2.3.1.9). Catalysed by acetyl-CoA C-acetyltransferase: thlA, fadA, atoB, bktB.
25) Butanoyl-CoA <=> Crotonoyl-CoA. Butanoyl-CoA + FAD <=> FADH2 + Crotonoyl-CoA (R01175, EC 1.3.8.7). Catalysed by acyl-CoA dehydrogenase: Dshi_1004, Dshi_1058.
26) Crotonoyl-CoA <=> (S)-3-Hydroxybutanoyl-CoA. (S)-3-Hydroxybutanoyl-CoA <=> Crotonoyl-CoA + H2O (R03026, EC 4.2.1.150, 4.2.1.17). Catalysed by short-chain-enoyl-CoA hydratase: Dshi_3370; 3-hydroxyacyl-CoA dehydrogenase / enoyl-CoA hydratase / 3-hydroxybutyryl-CoA epimerase: fadJ.
27) (S)-3-Hydroxybutanoyl-CoA <=> Acetoacetyl-CoA. (S)-3-Hydroxybutanoyl-CoA + NAD+ <=> Acetoacetyl-CoA + NADH + H+ (R01975, EC 1.1.1.35). Catalysed by 3-hydroxyacyl-CoA dehydrogenase / enoyl-CoA hydratase / 3-hydroxybutyryl-CoA epimerase: fadJ; 3-hydroxyacyl-CoA dehydrogenase: paaF.
28) Acetoacetyl-CoA <=> Acetyl-CoA. Reaction R00238 (thlA, fadA, atoB, bktB), as in step 1 of module M00373.

## 3-Hydroxypropionate bi-cycle (module M00376, partly present)
1) Acetyl-CoA <=> Malonyl-CoA. Reaction R00742 (accC, accA, accD, accB), as in step 1 of module M00082.
2) Malonyl-CoA <=> 3-Oxopropanoate. Reaction R00740. No gene is listed for this step.
3) 3-Oxopropanoate <=> 3-Hydroxypropanoate. Reaction R09289. No gene is listed for this step.
4) 3-Hydroxypropanoate <=> 3-Hydroxypropionyl-CoA. Reaction R09286. No gene is listed for this step.
5) 3-Hydroxypropionyl-CoA <=> Propenoyl-CoA. 3-Hydroxypropionyl-CoA <=> Propenoyl-CoA + H2O (R03045, EC 4.2.1.17). Catalysed by 3-hydroxyacyl-CoA dehydrogenase / enoyl-CoA hydratase / 3-hydroxybutyryl-CoA epimerase: fadJ.
6) Propenoyl-CoA <=> Propanoyl-CoA. Propanoyl-CoA + NADP+ <=> Propenoyl-CoA + NADPH + H+ (R00919, EC 1.3.1.-). Catalysed by acrylyl-CoA reductase (NADPH): Dshi_2319.
7) Propanoyl-CoA <=> (S)-Methylmalonyl-CoA. Reaction R01859 (pccA, pccB), as in step 12 of module M00373.
8) (S)-Methylmalonyl-CoA <=> (R)-Methylmalonyl-CoA. Reaction R02765 (Dshi_2630), as in step 13 of module M00373.
9) (R)-Methylmalonyl-CoA <=> Succinyl-CoA. Reaction R00833 (bhbA), as in step 14 of module M00373.
10) Succinyl-CoA <=> Succinate. Reaction R00406. No gene is listed for this step.
11) Succinate <=> Fumarate. Reaction R02164 (sdhA, sdhB, Dshi_2867, Dshi_2866), as in step 8 of module M00009.
12) Fumarate <=> (S)-Malate. Reaction R01082 (Dshi_1426, fumC), as in step 9 of module M00009.
13) (S)-Malate <=> L-Malyl-CoA. Reaction R00406. No gene is listed for this step.
14) L-Malyl-CoA <=> Acetyl-CoA + Glyoxylate. Reaction R00473 (citE1, citE2), as in step 10 of module M00373.
15) From the product of step 6: Propanoyl-CoA <=> L-erythro-3-Methylmalyl-CoA. Reaction R00934 (citE1, citE2), as in step 9 of module M00373.
16) L-erythro-3-Methylmalyl-CoA <=> 2-Methylfumaryl-CoA. Reaction R05076 (Dshi_2871), as in step 8 of module M00373.
17) 2-Methylfumaryl-CoA <=> 3-Methylfumaryl-CoA (R09283, EC 5.4.1.3). Catalysed by 2-methylfumaryl-CoA isomerase: Dshi_2494.
18) 3-Methylfumaryl-CoA <=> (3S)-Citramalyl-CoA. Reaction R09282. No gene is listed for this step.
19) (3S)-Citramalyl-CoA <=> Acetyl-CoA + Pyruvate (R00237, EC 4.1.3.25). Catalysed by malyl-CoA/(S)-citramalyl-CoA lyase: citE1, citE2.

## Cobalamin biosynthesis, anaerobic, uroporphyrinogen III => sirohydrochlorin => cobyrinate a,c-diamide (module M00924, partly present)
1) Uroporphyrinogen III <=> Precorrin 2. 2 S-Adenosyl-L-methionine + Uroporphyrinogen III <=> 2 S-Adenosyl-L-homocysteine + Precorrin 2 (R03194, EC 2.1.1.107). Catalysed by uroporphyrin-III C-methyltransferase / precorrin-2 dehydrogenase / sirohydrochlorin ferrochelatase: Dshi_1155, cysG (Dshi_1671); uroporphyrin-III C-methyltransferase: cobA1 (Dshi_1692), nirE (Dshi_3179).
2) Precorrin 2 <=> Sirohydrochlorin. Precorrin 2 + NAD+ <=> Sirohydrochlorin + NADH + H+ (R03947, EC 1.3.1.76). Catalysed by uroporphyrin-III C-methyltransferase / precorrin-2 dehydrogenase / sirohydrochlorin ferrochelatase: Dshi_1155, cysG.
3) Sirohydrochlorin <=> Cobalt-sirohydrochlorin. Sirohydrochlorin + Cobalt ion <=> Cobalt-sirohydrochlorin + 2 H+ (R05807, EC 4.99.1.3). Catalysed by sirohydrochlorin cobaltochelatase: cbiX2 (Dshi_0171).
4) Cobalt-sirohydrochlorin <=> Cobalt-factor III. Cobalt-sirohydrochlorin + S-Adenosyl-L-methionine <=> Cobalt-factor III + S-Adenosyl-L-homocysteine (R05808, EC 2.1.1.151). Catalysed by precorrin-2/cobalt-factor-2 C20-methyltransferase: cobI (Dshi_0174).
5) Cobalt-factor III <=> Cobalt-precorrin 4. S-Adenosyl-L-methionine + Cobalt-factor III + Reduced acceptor <=> S-Adenosyl-L-homocysteine + Cobalt-precorrin 4 + Acceptor (R11580, EC 2.1.1.272). Catalysed by cobalt-precorrin 5A hydrolase / cobalt-factor III methyltransferase / precorrin-3B C17-methyltransferase: cbiG (Dshi_0175).
6) Cobalt-precorrin 4 <=> Cobalt-precorrin 5A. Cobalt-precorrin 4 + S-Adenosyl-L-methionine <=> Cobalt-precorrin 5A + S-Adenosyl-L-homocysteine (R05810, EC 2.1.1.271). Catalysed by precorrin-4/cobalt-precorrin-4 C11-methyltransferase: cobM (Dshi_0176).
7) Cobalt-precorrin 5A <=> Cobalt-precorrin 5B. Cobalt-precorrin 5A + H2O <=> Cobalt-precorrin 5B + Acetaldehyde (R07772, EC 3.7.1.12). Catalysed by cobalt-precorrin 5A hydrolase / cobalt-factor III methyltransferase / precorrin-3B C17-methyltransferase: cbiG.
8) Cobalt-precorrin 5B <=> Cobalt-precorrin 6. Cobalt-precorrin 5B + S-Adenosyl-L-methionine <=> Cobalt-precorrin 6 + S-Adenosyl-L-homocysteine (R07773, EC 2.1.1.195). Catalysed by cobalt-precorrin-5B (C1)-methyltransferase: cbiD (Dshi_1691).
9) Cobalt-precorrin 6 <=> Cobalt-dihydro-precorrin 6. Cobalt-precorrin 6 + NADH + H+ <=> Cobalt-dihydro-precorrin 6 + NAD+ (R05812, EC 1.3.1.106). Catalysed by precorrin-6A/cobalt-precorrin-6A reductase: cobK (Dshi_1690).
10) Cobalt-dihydro-precorrin 6 <=> Cobalt-precorrin 7. Cobalt-dihydro-precorrin 6 + S-Adenosyl-L-methionine <=> Cobalt-precorrin 7 + S-Adenosyl-L-homocysteine + CO2 (R07774, EC 2.1.1.196). Catalysed by precorrin-6B C5,15-methyltransferase / cobalt-precorrin-6B C5,C15-methyltransferase: cobL (Dshi_0173).
